One subsystem of Kiwi (AsaLap/PlantGEMs), a genome-scale metabolic model of an organism or community that the file does not name: 4 reactions and 14 genes.

1. 2,3-biphosphoglycerate-independent phosphoglycerate mutase family protein / phosphoglyceromutase family protein, EC 4.1.1.-
   Bis(4'-chlorophenyl)acetate → Bis(4'-chlorophenyl)methane + CO2_c  (cytosol)
   Genes: PSR87791

2. omega-3 fatty acid desaturase, chloroplast (FAD7) (FADD), EC 1.14.99.-
   1,1,1-Trichloro-2,2-bis(4-chlorophenyl)ethane + Oxygen_c → cis-2,3-Dihydrodiol 1,1,1-Trichloro-2,2-bis(4'-chlorophenyl)ethane  (cytosol)
   Genes: PSR96231 or PSR96975

3. isoflavone reductase, putative, EC 1.3.1.-
   cis-2,3-Dihydrodiol 1,1,1-Trichloro-2,2-bis(4'-chlorophenyl)ethane + NAD+ → 2,3-Dihydroxy 1,1,1-Trichloro-2,2-bis(4'-chlorophenyl)ethane + NADH + H+_c  (cytosol)
   Genes: PSR96643 or PSR95800 or PSR90083 or PSR99665 or PSS31328 or PSS26040 or PSS33365 or PSR93101 or PSR91706 or PSR89273 or PSR89274

4. isoflavone reductase, putative, EC 1.3.1.-
   cis-2,3-Dihydrodiol 1,1,1-Trichloro-2,2-bis(4'-chlorophenyl)ethane + NADP+ → 2,3-Dihydroxy 1,1,1-Trichloro-2,2-bis(4'-chlorophenyl)ethane + NADPH + H+_c  (cytosol)
   Genes: PSR96643 or PSR95800 or PSR90083 or PSR99665 or PSS31328 or PSS26040 or PSS33365 or PSR93101 or PSR91706 or PSR89273 or PSR89274

Genes: PSR87791, PSR96643, PSR95800, PSR90083, PSR99665, PSS31328, PSS26040, PSS33365, PSR93101, PSR91706, PSR89273, PSR89274, PSR96231, PSR96975

Subsystem: 1,1,1-Trichloro-2,2-bis(4-chlorophenyl)ethane (DDT) degradation